AGORA2 Campylobacter coli 1148: genome-scale metabolic model of Campylobacter coli 1148 (version 2.01)
AGORA2 reconstructs the metabolism of human-associated microbes: drafts from KBase/ModelSEED refined with the DEMETER pipeline (Heinken et al. 2023, PMID 36658342).

The model has 1399 reactions, 1411 metabolites and 724 genes. Metabolites by compartment: cytosol 1179, extracellular space 116, periplasm 116.

Subsystems (reactions, genes):
- Transport, periplasmatic: 223, 0
- Glycerophospholipid metabolism: 138, 36
- Exchange/demand reaction: 132, 109
- Fatty acid synthesis: 100, 7
- Nucleotide interconversion: 51, 32
- Lipopolysaccharide biosynthesis: 30, 20
- Arginine and proline metabolism: 29, 33
- Folate metabolism: 28, 21
- Cell wall biosynthesis: 25, 30
- Xenobiotics metabolism: 25, 18
- Valine, leucine, and isoleucine metabolism: 23, 15
- Methionine and cysteine metabolism: 21, 20
- Glycolysis/gluconeogenesis: 21, 22
- Reactions with no subsystem: 21, 8
- Citric acid cycle: 19, 20
- Ubiquinone and other terpenoid-quinone biosynthesis: 19, 8
- Peptide metabolism: 18, 3
- Glycine, serine, alanine, and threonine metabolism: 16, 19
- Biotin metabolism: 15, 6
- Lysine metabolism: 15, 20
- Pyruvate metabolism: 15, 17
- Histidine metabolism: 15, 15
- Terpenoid backbone biosynthesis: 15, 10
- Flavonoid, isoflavonoid, and polyphenol metabolism: 15, 9
- Vitamin B6 metabolism: 13, 14
- Tryptophan metabolism: 13, 19
- CoA synthesis: 12, 11
- Propanoate metabolism: 12, 19
- NAD metabolism: 12, 11
- Miscellaneous: 11, 16
- Vitamin B12 metabolism: 11, 2
- Purine synthesis: 11, 14
- Vitamin B2 metabolism: 11, 11
- Phenylalanine metabolism: 11, 14
- Purine catabolism: 10, 6
- Aminosugar metabolism: 10, 14
- Thiamine metabolism: 10, 14
- Alanine and aspartate metabolism: 10, 13
- Glutamate metabolism: 10, 12
- Fructose and mannose metabolism: 10, 11
- Pyrimidine catabolism: 9, 6
- Pentose and glucuronate interconversions: 9, 11
- Sulfur metabolism: 9, 11
- Pyrimidine synthesis: 9, 12
- Urea cycle: 8, 8
- Heme synthesis: 8, 10
- Pentose phosphate pathway: 8, 11
- Glyoxylate and dicarboxylate metabolism: 8, 9
- Beta-alanine metabolism: 7, 9
- Tyrosine metabolism: 7, 10
- Glutathione metabolism: 7, 5
- Nucleotide sugar metabolism: 6, 11
- Ascorbate and aldarate metabolism: 5, 6
- Inositol phosphate metabolism: 5, 6
- Unassigned: 5, 4
- N-glycan degradation: 4, 4
- Atrazine degradation: 4, 3
- Phenylpropanoid biosynthesis: 4, 2
- Drug metabolism: 4, 2
- Galactose metabolism: 4, 11
- Cholesterol metabolism: 4, 3
- O-glycan degradation: 4, 1
- Vitamin A metabolism: 4, 5
- Bile acid metabolism: 3, 1
- Tetrahydrobiopterin metabolism: 3, 3
- Methane metabolism: 3, 2
- Others: 3, 4
- ROS detoxification: 3, 8
- Benzoate degradation: 2, 2
- Aminobenzoate degradation: 2, 5
- Fatty acid oxidation: 2, 5
- Nucleotide salvage pathway: 2, 4
- Squalene and cholesterol synthesis: 2, 3
- tRNA Charging: 2, 3
- Geraniol degradation: 2, 3
- Taurine and hypotaurine metabolism: 2, 4
- Histone phosphorylation: 2, 4
- Limonene and pinene degradation: 2, 2
- Butanoate metabolism: 1, 1
- Plant polysaccharide degradation: 1, 1
- Steroid metabolism: 1, 1
- Zeatin biosynthesis: 1, 1
- Transport, extracellular: 1, 0
- C5-branched dibasic acid metabolism: 1, 2
- Toluene degradation: 1, 1
- Nicotine degradation: 1, 1
- Naphthalene degradation: 1, 1
- Cyanoamino acid metabolism: 1, 2
- Oxidative phosphorylation: 1, 2
- Carbon fixation in photosynthetic organisms: 1, 1
- Starch and sucrose metabolism: 1, 3
- Isoquinoline alkaloid biosynthesis: 1, 1
- Selenoamino acid metabolism: 1, 1
- Bile acid synthesis: 1, 2